Galactose metabolism in Arthrobacter crystallopoietes BAB 32
Subsystem of EMBL GEMs Arthrobacter crystallopoietes BAB 32, a genome-scale metabolic model of Arthrobacter crystallopoietes BAB 32. It holds 3 reactions and 1 gene.
The model file names no subsystems; reactions are grouped by the subsystem or pathway that their identifiers have in BiGG, VMH, KEGG or MetaCyc, so a group may be only a fragment of its pathway.

reaction | equation | compartment | EC | gene rule | PMID
GALT: Galactose 1 phosphate uridylyltransferase | Alpha-D-Galactose 1-phosphate + H+ + UTP <-> Diphosphate + UDPgalactose | cytosol | 2.7.7.64 | WP_005272373.1 | -
GLCAASE3: Beta-glucuronidase (tryptophanyl) | H2O + Tryptophanyl-beta-D-glucuronide -> D-Glucuronate + H+ + L-Tryptophan | cytosol | - | - | -
GLCURT: Glucuronosyltransferase (tryptophanyl) | L-Tryptophan + UDP-D-glucuronate <-> UDP + Tryptophanyl-beta-D-glucuronide | cytosol | - | - | -